A KEGG organism pathway
Organism: Gordonia sp. NB41Y (Prokaryotes > Bacteria > Actinomycetota > Gordonia)
The steps and any description are KEGG's general ones. This genome's genes are matched to them by orthology.
Only part of this genome's gene assignments is listed here.

[Interactions and regulation (reference wiring, genes placed by orthology)]
- mtrB activates mtrA by phosphorylation.

[Genes]
- glnA (Q9K23_22910): type I glutamate--ammonia ligase [K01915; EC 6.3.1.2]
- mtrB (Q9K23_19825): two-component system, OmpR family, sensor histidine kinase MtrB [K07654; EC 2.7.13.3]
- mtrA (Q9K23_19820): two-component system, OmpR family, response regulator MtrA [K07670]

Name of this pathway: Two-component system - Gordonia sp. NB41Y
KEGG pathway gon02020
Class: Environmental Information Processing > Signal transduction
